Fatty acid biosynthesis in Gardnerella vaginalis
Subsystem of 2702.108 (emmamglass/bacterialvaginosis_interactions), a genome-scale metabolic model of Gardnerella vaginalis. It holds 34 reactions and 7 genes.
The model file names no subsystems; reactions are grouped by the subsystem or pathway that their identifiers have in BiGG, VMH, KEGG or MetaCyc, so a group may be only a fragment of its pathway.
The model names genes by KEGG entries, such as sgy:Sgly_3035. These are probably homologs, not this organism's own genes.

1. 2enoyl-acp reductase (c4:0) (rxn31253_c), EC 1.3.1.9, 2.3.1.86
   Butyryl-ACP + NAD <-> But-2-enoyl-[acyl-carrier protein] + NADH + 2 H+  (cytosol)
   Genes: sgy:Sgly_3035 or gva:HMPREF0424_1197

2. Crotonoyl-[Acyl-Carrier-Protein] Hydratase (rxn31321_c), EC 4.2.1.58
   (R)-3-Hydroxybutanoyl-[acyl-carrier protein] <-> H2O + But-2-enoyl-[acyl-carrier protein]  (cytosol)
   Genes: gva:HMPREF0424_1197

3. C-acyltransferase(decarboxylating, oxoacyl- and enoyl-reducing) (rxn31275_c), EC 1.3.1.9, 2.3.1.86
   Myristoyl-ACP + NAD <-> (2E)-Tetradecenoyl-[acp] + NADH + 2 H+  (cytosol)
   Genes: sgy:Sgly_3035 or gva:HMPREF0424_1197

4. Fatty-Acid Synthase (rxn31326_c), EC 2.3.1.85, 2.3.1.86, 4.2.1.59
   HMA <-> H2O + (2E)-Tetradecenoyl-[acp]  (cytosol)
   Genes: gva:HMPREF0424_1197

5. Trans Dodec-2-Enoyl-[Acp] Reductase (rxn25749_c), EC 1.3.1.9, 2.3.1.86
   Dodecanoyl-ACP + NAD <-> (2E)-Dodecenoyl-[acp] + NADH + 2 H+  (cytosol)
   Genes: sgy:Sgly_3035 or gva:HMPREF0424_1197

6. Fatty-Acid Synthase (rxn31325_c), EC 2.3.1.85, 2.3.1.86, 4.2.1.58
   D-3-Hydroxydodecanoyl-[acp] <-> H2O + (2E)-Dodecenoyl-[acp]  (cytosol)
   Genes: gva:HMPREF0424_1197

7. 2enoyl-acp reductase (c16:0) (rxn31277_c), EC 1.3.1.9, 2.3.1.86
   hexadecanoyl-acp + NAD <-> (2E)-Hexadecenoyl-[acp] + NADH + H+  (cytosol)
   Genes: sgy:Sgly_3035 or gva:HMPREF0424_1197

8. Fatty-Acid Synthase (rxn31327_c), EC 2.3.1.85, 2.3.1.86, 4.2.1.61
   2 H+ + R-3-hydroxypalmitoyl-acyl-carrierprotein- <-> H2O + (2E)-Hexadecenoyl-[acp]  (cytosol)
   Genes: gva:HMPREF0424_1197

9. Trans Oct-2-Enoyl-[Acp] Reductase (rxn25746_c), EC 1.3.1.9, 2.3.1.86
   Octanoyl-ACP + NAD <-> (2E)-Octenoyl-[acp] + NADH + H+  (cytosol)
   Genes: sgy:Sgly_3035 or gva:HMPREF0424_1197

10. Fatty-Acid Synthase (rxn31323_c), EC 2.3.1.85, 2.3.1.86, 4.2.1.58
   (R)-3-Hydroxyoctanoyl-[acyl-carrier protein] <-> H2O + (2E)-Octenoyl-[acp]  (cytosol)
   Genes: gva:HMPREF0424_1197

11. 2enoyl-acp reductase (c10:0) (rxn31272_c), EC 1.3.1.9, 2.3.1.86
   Decanoyl-ACP + NAD <-> (2E)-Decenoyl-[acp] + NADH + 2 H+  (cytosol)
   Genes: sgy:Sgly_3035 or gva:HMPREF0424_1197

12. Fatty-Acid Synthase (rxn31324_c), EC 2.3.1.85, 2.3.1.86, 4.2.1.58
   (R)-3-Hydroxydecanoyl-[acyl-carrier protein] <-> H2O + H+ + (2E)-Decenoyl-[acp]  (cytosol)
   Genes: gva:HMPREF0424_1197

13. Trans Hex-2-Enoyl-[Acp]-Reductase (rxn25745_c), EC 1.3.1.9, 2.3.1.86
   Hexanoyl-ACP + NAD <-> (2E)-Hexenoyl-[acp] + NADH + H+  (cytosol)
   Genes: sgy:Sgly_3035 or gva:HMPREF0424_1197

14. Fatty-Acid Synthase (rxn31322_c), EC 2.3.1.85, 2.3.1.86, 4.2.1.58
   D-3-Hydroxyhexanoyl-[acp] <-> H2O + (2E)-Hexenoyl-[acp]  (cytosol)
   Genes: gva:HMPREF0424_1197

15. Acyl-Coenzyme A Ligase (rxn37337_c), EC 6.2.1.3
   Palmitate + ATP + CoA -> Palmitoyl-CoA + PPi + AMP + H+  (cytosol)
   Genes: gva:HMPREF0424_0812 or gva:HMPREF0424_0949 or gva:HMPREF0424_0860 or pchi:PC41400_07750

16. [Acyl-Carrier-Protein] Acetyltransferase (rxn05458_c)
   CoA + H+ + hexadecanoyl-acp <-> Palmitoyl-CoA + ACP  (cytosol)

17. 3-oxoacyl-[acyl-carrier-protein] synthase (rxn31276_c), EC 2.3.1.179, 2.3.1.180, 2.3.1.41
   Malonyl-acyl-carrierprotein- + Myristoyl-ACP <-> 3-oxohexadecanoyl-acp + CO2 + ACP  (cytosol)
   Genes: gva:HMPREF0424_1197

18. (3R)-3-Hydroxypalmitoyl-[acyl-carrier-protein]:NADP+ oxidoreductase (rxn31257_c), EC 1.1.1.100, 2.3.1.85, 2.3.1.86
   R-3-hydroxypalmitoyl-acyl-carrierprotein- + NADP + 2 H+ <-> NADPH + 3-oxohexadecanoyl-acp  (cytosol)
   Genes: gva:HMPREF0424_1197

19. Acetoacetyl-[Acyl-Carrier Protein] Synthase (rxn37965_c), EC 2.3.1.179, 2.3.1.180, 2.3.1.41
   Acetyl-ACP + Malonyl-acyl-carrierprotein- <-> Acetoacetyl-ACP + CO2 + ACP  (cytosol)
   Genes: gva:HMPREF0424_1197

20. (3R)-3-Hydroxybutanoyl-[acyl-carrier protein]:NADP+ oxidoreductase (rxn31254_c), EC 1.1.1.100, 2.3.1.85, 2.3.1.86
   (R)-3-Hydroxybutanoyl-[acyl-carrier protein] + NADP <-> NADPH + Acetoacetyl-ACP  (cytosol)
   Genes: gva:HMPREF0424_1197

21. 3-Oxoacyl-[Acyl-Carrier-Protein] Synthase Homolog (rxn30096_c), EC 2.3.1.-, 2.3.1.179, 2.3.1.41
   H+ + hexadecanoyl-acp + Malonyl-acyl-carrierprotein- <-> 3-Oxostearoyl-[acp] + CO2 + ACP  (cytosol)
   Genes: gva:HMPREF0424_1197

22. Beta-Ketoacyl-Acp Synthetase (rxn38490_c), EC 2.3.1.179, 2.3.1.180, 2.3.1.41
   Dodecanoyl-ACP + Malonyl-acyl-carrierprotein- <-> CO2 + 3-oxotetradecanoyl-acp + ACP  (cytosol)
   Genes: gva:HMPREF0424_1197

23. 3-Oxo-Meristoyl-[Acyl-Carrier Protein] Reductase (rxn38492_c), EC 1.1.1.100, 2.3.1.85, 2.3.1.86
   HMA + NADP <-> 3-oxotetradecanoyl-acp + NADPH  (cytosol)
   Genes: gva:HMPREF0424_1197

24. 3-oxo-dodecanoyl-[acyl-carrier protein] synthase (rxn38487_c), EC 2.3.1.179, 2.3.1.180, 2.3.1.41
   Decanoyl-ACP + Malonyl-acyl-carrierprotein- <-> CO2 + 3-oxododecanoyl-acp + ACP  (cytosol)
   Genes: gva:HMPREF0424_1197

25. 3-Oxo-Dodecanoyl-[Acyl-Carrier Protein] Reductase (rxn38489_c), EC 1.1.1.100, 2.3.1.85, 2.3.1.86
   D-3-Hydroxydodecanoyl-[acp] + NADP <-> 3-oxododecanoyl-acp + NADPH  (cytosol)
   Genes: gva:HMPREF0424_1197

26. FabD (rxn30156_c), EC 2.3.1.39, 2.3.1.85, 2.3.1.86
   H+ + Malonyl-CoA + ACP <-> CoA + Malonyl-acyl-carrierprotein-  (cytosol)
   Genes: gva:HMPREF0424_1197

27. 3-oxo-decanoyl-[acyl-carrier protein] synthase (rxn38486_c), EC 2.3.1.179, 2.3.1.180, 2.3.1.41
   Octanoyl-ACP + Malonyl-acyl-carrierprotein- <-> 3-oxodecanoyl-acp + CO2 + ACP  (cytosol)
   Genes: gva:HMPREF0424_1197

28. (3R)-3-Hydroxydecanoyl-[acyl-carrier-protein]:NADP+ oxidoreductase (rxn31255_c), EC 1.1.1.100, 2.3.1.85, 2.3.1.86
   (R)-3-Hydroxydecanoyl-[acyl-carrier protein] + NADP <-> NADPH + H+ + 3-oxodecanoyl-acp  (cytosol)
   Genes: gva:HMPREF0424_1197

29. 3-oxoacyl-[acyl-carrier-protein] synthase III, beta-ketoacyl-ACP synthase III / 3-ketoacyl-acyl carrier protein synthase III (KAS III) (rxn31225_c), EC 2.3.1.179, 2.3.1.180, 2.3.1.38
   Acetyl-CoA + ACP <-> CoA + Acetyl-ACP  (cytosol)
   Genes: gva:HMPREF0424_1197

30. 3-oxo-hexanoyl-[acyl-carrier protein] synthase (rxn38482_c), EC 2.3.1.179, 2.3.1.180, 2.3.1.41
   Butyryl-ACP + Malonyl-acyl-carrierprotein- <-> 3-Oxohexanoyl-[acp] + CO2 + ACP  (cytosol)
   Genes: gva:HMPREF0424_1197

31. 3-Hydroxyhexanoyl-[Acyl-Carrier Protein] Reductase (rxn38484_c), EC 1.1.1.100, 2.3.1.85, 2.3.1.86
   NADP + D-3-Hydroxyhexanoyl-[acp] <-> NADPH + 3-Oxohexanoyl-[acp]  (cytosol)
   Genes: gva:HMPREF0424_1197

32. 3-oxo-octanoyl-[acyl-carrier protein] synthase (rxn38485_c), EC 2.3.1.179, 2.3.1.180, 2.3.1.41
   H+ + Hexanoyl-ACP + Malonyl-acyl-carrierprotein- <-> CO2 + 3-oxooctanoyl-acp + ACP  (cytosol)
   Genes: gva:HMPREF0424_1197

33. (3R)-3-Hydroxyoctanoyl-[acyl-carrier-protein]:NADP+ oxidoreductase (rxn31256_c), EC 1.1.1.100, 2.3.1.85, 2.3.1.86
   (R)-3-Hydroxyoctanoyl-[acyl-carrier protein] + NADP <-> 3-oxooctanoyl-acp + NADPH + H+  (cytosol)
   Genes: gva:HMPREF0424_1197

34. ACCOACr (rxn38011_c), EC 6.4.1.2
   ATP + Acetyl-CoA + H2CO3 -> Malonyl-CoA + ADP + Phosphate + H+  (cytosol)
   Genes: gva:HMPREF0424_1199